One subsystem of all_models_refined (auz107/DS_Lab), a genome-scale metabolic model of Dehalococcoides mccartyi: 33 reactions and 60 genes.

- Acetate [extracellular space] + H [extracellular space] <-> Acetate [cytosol] + H [cytosol]. acetate transport inout via proton symport, no gene assigned.
- Antimonite [cytosol] -> Antimonite [extracellular space]. antimonite transporter via uniport, encoded by 437.
- Arsenate [cytosol] -> Arsenate [extracellular space]. Arsenate transporter, encoded by 437.
- arsenite [cytosol] -> arsenite [extracellular space]. arsenite transporter via uniport, encoded by 248 or 437.
- ADP [cytosol] + 3 H [extracellular space] + Phosphate [cytosol] <-> ATP [cytosol] + H2O [cytosol] + 2 H [cytosol]. ATPase, encoded by 130 and 131 and 132 and 133 and 134 and 135 and 136 and 137.
- ATP [cytosol] + Cob I alamin [extracellular space] + H2O [cytosol] -> ADP [cytosol] + Cob I alamin [cytosol] + H [cytosol] + Phosphate [cytosol]. Cob 1 alamin transport via ABC system (EC 3.6.3.33), encoded by (162 or 525) and (163 or 526) and (431 or 161 or 480 or 524).
- Citrate [extracellular space] + H [extracellular space] <-> Citrate [cytosol] + H [cytosol]. citrate transport inout via proton symport, no gene assigned.
- CO2 [extracellular space] <-> CO2 [cytosol]. CO2 transport out via diffusion, no gene assigned.
- Co2 [cytosol] <-> Co2 [extracellular space]. cobalt transport inout via permease no H, encoded by 82 or 142.
- ATP [cytosol] + Cu2 [extracellular space] + H2O [cytosol] -> ADP [cytosol] + Cu2 [cytosol] + H [cytosol] + Phosphate [cytosol]. Copper transport via ABC system (EC 3.6.3.4), encoded by 271.
- ATP [cytosol] + Fe2 [extracellular space] + H2O [cytosol] -> ADP [cytosol] + Fe2 [cytosol] + H [cytosol] + Phosphate [cytosol]. iron II transport via ABC system, encoded by 387.
- ATP [cytosol] + L Glutamine [extracellular space] + H2O [cytosol] -> ADP [cytosol] + L Glutamine [cytosol] + H [cytosol] + Phosphate [cytosol]. L glutamine transport via ABC system (EC 3.6.3.21), encoded by 81 and 80 and 79.
- Glycine betaine [extracellular space] + H [extracellular space] <-> Glycine betaine [cytosol] + H [cytosol]. betaine glycine betaine transport inout via proton symport, encoded by 344.
- H2O [extracellular space] <-> H2O [cytosol]. H2O transport via diffusion, no gene assigned.
- H2 [cytosol] <-> H2 [extracellular space]. hydrogen transport, no gene assigned.
- ATP [cytosol] + H2O [cytosol] + L Isoleucine [extracellular space] -> ADP [cytosol] + H [cytosol] + L Isoleucine [cytosol] + Phosphate [cytosol]. L isoleucine transport via ABC system, encoded by 261 or (263 and 264 and 265 and 266 and 267).
- ATP [cytosol] + H2O [cytosol] + L Leucine [extracellular space] -> ADP [cytosol] + H [cytosol] + L Leucine [cytosol] + Phosphate [cytosol]. L leucine transport via ABC system, encoded by 261 or (263 and 264 and 265 and 266 and 267).
- Mg [cytosol] <-> Mg [extracellular space]. magnesium transport inout via permease no H, encoded by 82 or 142.
- ATP [cytosol] + H2O [cytosol] + Mn2 [extracellular space] -> ADP [cytosol] + H [cytosol] + Mn2 [cytosol] + Phosphate [cytosol]. manganese transport via ABC system (EC 3.6.3.35), encoded by 155 and 157 and 156.
- ATP [cytosol] + H2O [cytosol] + Molybdate [extracellular space] -> ADP [cytosol] + H [cytosol] + Molybdate [cytosol] + Phosphate [cytosol]. molybdate transport via ABC system (EC 3.6.3.29), encoded by 496 and 497 and 498.
- N2 [cytosol] <-> N2 [extracellular space]. nitrogen transport diffusion, no gene assigned.
- Ammonium [extracellular space] <-> Ammonium [cytosol]. ammonium transport via diffusion, encoded by 291.
- ATP [cytosol] + H2O [cytosol] + Ni2 [extracellular space] -> ADP [cytosol] + H [cytosol] + Ni2 [cytosol] + Phosphate [cytosol]. nickel transport via ABC system (EC 3.6.3.24), encoded by (382 or 138 or 436) and (383 or 435) and (384 or 434) and (385 or 433) and (432 or 386).
- ATP [cytosol] + H2O [cytosol] + Phosphate [extracellular space] -> ADP [cytosol] + H [cytosol] + 2 Phosphate [cytosol]. phosphate transport via ABC system (EC 3.6.3.27), encoded by 31 and 32 and 33 and 34.
- H [extracellular space] + Phosphate [extracellular space] <-> H [cytosol] + Phosphate [cytosol]. phosphate transport inout via proton symporter, encoded by 8.
- H2O [cytosol] + Diphosphate [cytosol] -> H [extracellular space] + 2 Phosphate [cytosol]. inorganic diphosphatase one proton translocation (EC 3.6.1.1), encoded by 204 or 200.
- H [extracellular space] + L Proline [extracellular space] <-> H [cytosol] + L Proline [cytosol]. L proline transport inout via proton symport, encoded by 344.
- ATP [cytosol] + H2O [cytosol] + Sulfate [extracellular space] -> ADP [cytosol] + H [cytosol] + Phosphate [cytosol] + Sulfate [cytosol]. sulfate transport via ABC system (EC 3.6.3.25), encoded by 213.
- ATP [cytosol] + H2O [cytosol] + Thiosulfate [extracellular space] -> ADP [cytosol] + H [cytosol] + Phosphate [cytosol] + Thiosulfate [cytosol]. thiosulfate transport via ABC system (EC 3.6.3.25), encoded by 213.
- ATP [cytosol] + H2O [cytosol] + L Valine [extracellular space] -> ADP [cytosol] + H [cytosol] + Phosphate [cytosol] + L Valine [cytosol]. L valine transport via ABC system, encoded by 261 or (263 and 264 and 265 and 266 and 267).
- ATP [cytosol] + H2O [cytosol] + Zinc [extracellular space] -> ADP [cytosol] + H [cytosol] + Phosphate [cytosol] + Zinc [cytosol]. zinc transport in via ABC system, encoded by 155 and 157 and 156.
- H [extracellular space] + K [extracellular space] <-> H [cytosol] + K [cytosol]. potassium transport inout via proton symport, encoded by 180 or 406.
- K [cytosol] + Ammonium [extracellular space] -> K [extracellular space] + Ammonium [cytosol]. ammonium transport out via K antiport, encoded by 291.

Genes: 437, 248, 130, 131, 132, 133, 134, 135, 136, 137, 162, 525, 163, 526, 431, 161, 480, 524, 82, 142, 271, 387, 81, 80, 79, 344, 261, 263, 264, 265, 266, 267, 180, 406, 155, 157, 156, 496, 497, 498, 291, 382, 138, 436, 383, 435, 384, 434, 385, 433, 432, 386, 31, 32, 33, 34, 8, 204, 200, 213

Subsystem: Transport